A KEGG organism pathway
Organism: Companilactobacillus ginsenosidimutans (Prokaryotes > Bacteria > Bacilli > Companilactobacillus)
Genes are placed on KEGG's reference pathway by orthology. The organism may not use every step.

## Reaction sequence 1
1. Oxaloacetate + Acetyl-CoA => Citrate. Citrate + CoA <=> Acetyl-CoA + H2O + Oxaloacetate (R00351, EC 2.3.3.1). Catalysed by citrate synthase: ABM34_07300.
2. Citrate => Isocitrate. Citrate <=> cis-Aconitate + H2O (R01325, EC 4.2.1.3). Catalysed by aconitate hydratase: ABM34_07305. Then: Isocitrate <=> cis-Aconitate + H2O (R01900, EC 4.2.1.3). Catalysed by aconitate hydratase: ABM34_07305. Alternatively: Citrate <=> Isocitrate (R01324, EC 4.2.1.3). Catalysed by aconitate hydratase: ABM34_07305.
3. Isocitrate => 2-Oxoglutarate. Isocitrate + NADP+ <=> Oxalosuccinate + NADPH + H+ (R01899, EC 1.1.1.42). Catalysed by isocitrate dehydrogenase: ABM34_07295. Then: Oxalosuccinate <=> 2-Oxoglutarate + CO2 (R00268, EC 1.1.1.42). Catalysed by isocitrate dehydrogenase: ABM34_07295. Alternatively: Isocitrate + NADP+ <=> 2-Oxoglutarate + CO2 + NADPH + H+ (R00267, EC 1.1.1.42). Catalysed by isocitrate dehydrogenase: ABM34_07295.

## Reaction sequence 2
1. L-Glutamate => N-Acetyl-L-glutamate. Acetyl-CoA + L-Glutamate <=> CoA + N-Acetyl-L-glutamate (R00259, EC 2.3.1.1). Catalysed by glutamate N-acetyltransferase / amino-acid N-acetyltransferase: ABM34_10325.
2. N-Acetyl-L-glutamate => N-Acetyl-L-glutamate 5-phosphate. ATP + N-Acetyl-L-glutamate <=> ADP + N-Acetyl-L-glutamate 5-phosphate (R02649, EC 2.7.2.8). Catalysed by acetylglutamate kinase: ABM34_10320.
3. N-Acetyl-L-glutamate 5-phosphate => N-Acetyl-L-glutamate 5-semialdehyde. N-Acetyl-L-glutamate 5-semialdehyde + Orthophosphate + NADP+ <=> N-Acetyl-L-glutamate 5-phosphate + NADPH + H+ (R03443, EC 1.2.1.38). Catalysed by N-acetyl-gamma-glutamyl-phosphate reductase: ABM34_10330.
4. N-Acetyl-L-glutamate 5-semialdehyde => N-Acetylornithine. N-Acetylornithine + 2-Oxoglutarate <=> N-Acetyl-L-glutamate 5-semialdehyde + L-Glutamate (R02283, EC 2.6.1.11). Catalysed by acetylornithine/N-succinyldiaminopimelate aminotransferase: argD (ABM34_10315).
5. N-Acetylornithine => L-Ornithine. N-Acetylornithine + L-Glutamate <=> L-Ornithine + N-Acetyl-L-glutamate (R02282, EC 2.3.1.35). Catalysed by glutamate N-acetyltransferase / amino-acid N-acetyltransferase: ABM34_10325.

## Further reactions
  Pyruvate => (S)-2-Acetolactate. (S)-2-Acetolactate + CO2 <=> 2 Pyruvate (R00226, EC 2.2.1.6). Catalysed by acetolactate synthase I/II/III large subunit: ABM34_06365.
  3-Methyl-2-oxobutanoic acid <=> L-Valine. L-Valine + 2-Oxoglutarate <=> 3-Methyl-2-oxobutanoic acid + L-Glutamate (R01214, EC 2.6.1.42). Catalysed by branched-chain amino acid aminotransferase: ABM34_10640.
  2-Oxobutanoate => (S)-2-Aceto-2-hydroxybutanoate. Pyruvate + 2-Oxobutanoate <=> (S)-2-Aceto-2-hydroxybutanoate + CO2 (R08648, EC 2.2.1.6). Catalysed by acetolactate synthase I/II/III large subunit: ABM34_06365.
  (S)-3-Methyl-2-oxopentanoic acid <=> L-Isoleucine. L-Isoleucine + 2-Oxoglutarate <=> (S)-3-Methyl-2-oxopentanoic acid + L-Glutamate (R02199, EC 2.6.1.42). Catalysed by branched-chain amino acid aminotransferase: ABM34_10640.
  (R)-2-Methylmalate => 2-Methylmaleate. (R)-2-Methylmalate <=> 2-Methylmaleate + H2O (R03896, EC 4.2.1.35). Catalysed by 3-isopropylmalate/(R)-2-methylmalate dehydratase small subunit: leuD (ABM34_06090).
  2-Methylmaleate => D-erythro-3-Methylmalate. 2-Methylmaleate + H2O <=> D-erythro-3-Methylmalate (R03898, EC 4.2.1.35). Catalysed by 3-isopropylmalate/(R)-2-methylmalate dehydratase small subunit: leuD.
  D-erythro-3-Methylmalate => 2-Oxobutanoate. 2-Oxobutanoate + CO2 + NADH + H+ <=> D-erythro-3-Methylmalate + NAD+ (R00994, EC 1.1.1.85). Catalysed by 3-isopropylmalate dehydrogenase: ABM34_06100.
  alpha-Isopropylmalate => 2-Isopropylmaleate. alpha-Isopropylmalate <=> 2-Isopropylmaleate + H2O (R03968, EC 4.2.1.33). Catalysed by 3-isopropylmalate/(R)-2-methylmalate dehydratase small subunit: leuD.
  2-Isopropylmaleate => (2R,3S)-3-Isopropylmalate. (2R,3S)-3-Isopropylmalate <=> 2-Isopropylmaleate + H2O (R04001, EC 4.2.1.33). Catalysed by 3-isopropylmalate/(R)-2-methylmalate dehydratase small subunit: leuD.
  (2R,3S)-3-Isopropylmalate => (2S)-2-Isopropyl-3-oxosuccinate. (2R,3S)-3-Isopropylmalate + NAD+ <=> (2S)-2-Isopropyl-3-oxosuccinate + NADH + H+ (R04426, EC 1.1.1.85). Catalysed by 3-isopropylmalate dehydrogenase: ABM34_06100.
  L-Aspartate => 4-Phospho-L-aspartate. ATP + L-Aspartate <=> ADP + 4-Phospho-L-aspartate (R00480, EC 2.7.2.4). Catalysed by aspartate kinase: ABM34_00925, ABM34_04200.
  4-Phospho-L-aspartate => L-Aspartate 4-semialdehyde. L-Aspartate 4-semialdehyde + Orthophosphate + NADP+ <=> 4-Phospho-L-aspartate + NADPH + H+ (R02291, EC 1.2.1.11). Catalysed by aspartate-semialdehyde dehydrogenase: ABM34_04155.
  2-Oxoglutarate => Succinyl-CoA. 2-Oxoglutarate + CoA + NAD+ <=> Succinyl-CoA + CO2 + NADH + H+ (R08549, EC 1.2.1.105). Catalysed by dihydrolipoyl dehydrogenase: ABM34_01980.
  2-Oxoadipate => Glutaryl-CoA. 2-Oxoadipate + CoA + NAD+ <=> Glutaryl-CoA + CO2 + NADH + H+ (R01933, EC 1.2.1.-). Catalysed by dihydrolipoyl dehydrogenase: ABM34_01980.
  Pyruvate => Acetyl-CoA. Pyruvate + CoA + NAD+ <=> Acetyl-CoA + CO2 + NADH + H+ (R00209, EC 1.2.1.104). Catalysed by pyruvate dehydrogenase E1 component subunit alpha: ABM34_01965; pyruvate dehydrogenase E1 component subunit beta: ABM34_01970; dihydrolipoyl dehydrogenase: ABM34_01980; pyruvate dehydrogenase E2 component (dihydrolipoyllysine-residue acetyltransferase): ABM34_01975.
  (S)-2-Acetolactate => (R)-Acetoin. (S)-2-Acetolactate <=> (R)-Acetoin + CO2 (R02948, EC 4.1.1.5). Catalysed by acetolactate decarboxylase: ABM34_06370.
  3-Methyl-2-oxobutanoic acid => 2-Methylpropanoyl-CoA. 3-Methyl-2-oxobutanoic acid + CoA + NAD+ <=> 2-Methylpropanoyl-CoA + CO2 + NADH + H+ (R01210, EC 1.2.1.25). Catalysed by dihydrolipoyl dehydrogenase: ABM34_01980.
  2-Oxobutanoate <=> (S)-2-Aminobutanoate. (S)-2-Aminobutanoate + 2-Oxoglutarate <=> 2-Oxobutanoate + L-Glutamate (R10991, EC 2.6.1.42). Catalysed by branched-chain amino acid aminotransferase: ABM34_10640.
  (S)-3-Methyl-2-oxopentanoic acid => (S)-2-Methylbutanoyl-CoA. (S)-3-Methyl-2-oxopentanoic acid + CoA + NAD+ <=> (S)-2-Methylbutanoyl-CoA + CO2 + NADH + H+ (R03171, EC 1.2.1.25). Catalysed by dihydrolipoyl dehydrogenase: ABM34_01980.
  alpha-Isopropylmalate => (2R,3S)-3-Isopropylmalate. (2R,3S)-3-Isopropylmalate <=> alpha-Isopropylmalate (R10170, EC 4.2.1.33). Catalysed by 3-isopropylmalate/(R)-2-methylmalate dehydratase small subunit: leuD.
  (2R,3S)-3-Isopropylmalate => 4-Methyl-2-oxopentanoate. (2R,3S)-3-Isopropylmalate + NAD+ <=> 4-Methyl-2-oxopentanoate + CO2 + NADH + H+ (R10052, EC 1.1.1.85). Catalysed by 3-isopropylmalate dehydrogenase: ABM34_06100.
  4-Methyl-2-oxopentanoate <=> L-Leucine. L-Leucine + 2-Oxoglutarate <=> 4-Methyl-2-oxopentanoate + L-Glutamate (R01090, EC 2.6.1.42). Catalysed by branched-chain amino acid aminotransferase: ABM34_10640.
  4-Methyl-2-oxopentanoate => 3-Methylbutanoyl-CoA. 4-Methyl-2-oxopentanoate + CoA + NAD+ <=> 3-Methylbutanoyl-CoA + CO2 + NADH + H+ (R01651, EC 1.2.1.25). Catalysed by dihydrolipoyl dehydrogenase: ABM34_01980.
  Links 2-Oxo-5-methylthiopentanoic acid and Homomethionine. 2-Oxo-5-methylthiopentanoic acid + L-Amino acid <=> Homomethionine + 2-Oxo acid (R08622, EC 2.6.1.-). Catalysed by branched-chain amino acid aminotransferase: ABM34_10640.
  Links 2-Oxo-6-methylthiohexanoic acid and Dihomomethionine. 2-Oxo-6-methylthiohexanoic acid + L-Amino acid <=> Dihomomethionine + 2-Oxo acid (R08626, EC 2.6.1.-). Catalysed by branched-chain amino acid aminotransferase: ABM34_10640.

This pathway is 2-Oxocarboxylic acid metabolism - Companilactobacillus ginsenosidimutans.
KEGG pathway lgn01210
Class: Pathway map

2-Oxocarboxylic acids, also called 2-oxo acids and alpha-keto acids, are the most elementary set of metabolites that includes pyruvate (2-oxopropanoate), 2-oxobutanoate, oxaloacetate (2-oxosuccinate) and 2-oxoglutarate. This diagram illustrates the architecture of chain extension and modification reaction modules for 2-oxocarboxylic acids. The chain extension module RM001 is a tricarboxylic pathway where acetyl-CoA derived carbon is used to extend the chain length by one. The chain modification modules RM002 (including RM032) and RM033, together with a reductive amination step (RC00006 or RC00036), generate basic and branched-chain amino acids, respectively. The modification module RM030 is used in the biosynthesis of glucosinolates, a class of plant secondary metabolites, for conversion to oxime followed by addition of thio-glucose moiety. Furthermore, the chain extension from 2-oxoadipate to 2-oxosuberate is followed by coenzyme B biosynthesis in methonogenic archaea.

## Modules complete in this genome
  Ornithine biosynthesis, glutamate => ornithine (M00028)
  Citrate cycle, first carbon oxidation, oxaloacetate => 2-oxoglutarate (M00010)
  Pyruvate oxidation, pyruvate => acetyl-CoA (M00307)

## Related pathways
  Citrate cycle (TCA cycle); Arginine biosynthesis; Alanine, aspartate and glutamate metabolism; Glycine, serine and threonine metabolism; Cysteine and methionine metabolism; Valine, leucine and isoleucine biosynthesis; Lysine biosynthesis; Lysine degradation; Pyruvate metabolism; Propanoate metabolism; Methane metabolism
